Cardiolipin Biosynthesis CL(a-15:0/i-20:0/24:0/25:0) (SMP0478320)

Organism: Homo sapiens
Category: Metabolite Pathway / Metabolic

Description:
Cardiolipin (CL) is an important component of the inner mitochondrial membrane where it constitutes about 20% of the total lipid composition. It is essential for the optimal function of numerous enzymes that are involved in mitochondrial energy metabolism (Wikipedia). Cardiolipin biosynthesis occurs mainly in the mitochondria, but there also exists an alternative synthesis route for CDP-diacylglycerol that takes place in the endoplasmic reticulum. This second route may supplement this pathway. All membrane-localized enzymes are coloured dark green in the image. First, dihydroxyacetone phosphate (or glycerone phosphate) from glycolysis is used by the cytosolic enzyme glycerol-3-phosphate dehydrogenase [NAD(+)] to synthesize sn-glycerol 3-phosphate. Second, the mitochondrial outer membrane enzyme glycerol-3-phosphate acyltransferase esterifies an acyl-group to the sn-1 position of sn-glycerol 3-phosphate to form 1-acyl-sn-glycerol 3-phosphate (lysophosphatidic acid or LPA). Third, the enzyme 1-acyl-sn-glycerol-3-phosphate acyltransferase converts LPA into phosphatidic acid (PA or 1,2-diacyl-sn-glycerol 3-phosphate) by esterifying an acyl-group to the sn-2 position of the glycerol backbone. PA is then transferred to the inner mitochondrial membrane to continue cardiolipin synthesis. Fourth, magnesium-dependent phosphatidate cytidylyltransferase catalyzes the conversion of PA into CDP-diacylglycerol. Fifth, CDP-diacylglycerol--glycerol-3-phosphate 3-phosphatidyltransferase synthesizes phosphatidylglycerophosphate (PGP). Sixth, phosphatidylglycerophosphatase and protein-tyrosine phosphatase dephosphorylates PGP to form phosphatidylglycerol (PG). Last, cardiolipin synthase catalyzes the synthesis of cardiolipin by transferring a phosphatidyl group from a second CDP-diacylglycerol to PG. It requires a divalent metal cation cofactor.

Reactions among these elements:
1. Dihydroxyacetone phosphate + NADH => Glycerol 3-phosphate + NAD; enzyme: Glycerol-3-phosphate dehydrogenase [NAD(+)], cytoplasmic (GPD1)

Proteins:
Glycerol-3-phosphate dehydrogenase [NAD(+)], cytoplasmic (GPD1, P21695); 1-Acyl-sn-glycerol-3-phosphate acyltransferase epsilon (AGPAT5, Q9NUQ2); Phosphatidate cytidylyltransferase 2 (CDS2, O95674); CDP-diacylglycerol--glycerol-3-phosphate 3-phosphatidyltransferase, mitochondrial (PGS1, Q32NB8); Phosphatidylglycerophosphatase and protein-tyrosine phosphatase 1 (PTPMT1, Q8WUK0); Cardiolipin synthase (CRLS1, Q9UJA2); Glycerol-3-phosphate acyltransferase

Genes in the diagram:
GPAM

Metabolites:
Anteisopentadecanoyl-CoA; CDP-DG(a-15:0/i-20:0); Coenzyme A; Cytidine monophosphate; Cytidine triphosphate; Dihydroxyacetone phosphate; Glycerol 3-phosphate; Hydrogen Ion; Isoeicosanoyl-CoA; NAD; NADH; PG(16:0/16:0); Phosphate; Pyrophosphate; Water

References:
PMID 16678169, PMID 21173190, PMID 22409430, PMID 24549054, PMID 7772607, PMID 14702039, PMID 17974005